Pathway: Sulfur metabolism - Marinobacter sp. MMG032
KEGG pathway mamm00920
Organism: Marinobacter sp. MMG032 (Prokaryotes > Bacteria > other Gammaproteobacteria > Marinobacter)
Projected from a reference pathway through KEGG orthologs, so not all of it need apply to this organism.
Only part of this genome's gene assignments is listed here.
Class: Metabolism > Energy metabolism

Sulfur is an essential element for life and the metabolism of organic sulfur compounds plays an important role in the global sulfur cycle. Sulfur occurs in various oxidation states ranging from +6 in sulfate to -2 in sulfide (H2S). Sulfate reduction can occur in both an energy consuming assimilatory pathway and an energy producing dissimilatory pathway. The assimilatory pathway, which is found in a wide range of organisms, produces reduced sulfur compounds for the biosynthesis of S-containing amino acids and does not lead to direct excretion of sulfide. In the dissimilatory pathway, which is restricted to obligatory anaerobic bacterial and archaeal lineages, sulfate (or sulfur) is the terminal electron acceptor of the respiratory chain producing large quantities of inorganic sulfide. Both pathways start from the activation of sulfate by reaction with ATP to form adenylyl sulfate (APS). In the assimilatory pathway APS is converted to 3'-phosphoadenylyl sulfate (PAPS) and then reduced to sulfite, and sulfite is further reduced to sulfide by the assimilatory sulfite reductase. In the dissimilatory pathway APS is directly reduced to sulfite, and sulfite is further reduced to sulfide by the dissimilatory sulfite reductase. The capacity for oxidation of sulfur is quite widespread among bacteria and archaea, comprising phototrophs and chemolithoautotrophs. The SOX (sulfur-oxidation) system is a well-known sulfur oxidation pathway and is found in both photosynthetic and non-photosynthetic sulfur-oxidizing bacteria. Green sulfur bacteria and purple sulfur bacteria carry out anoxygenic photosynthesis with reduced sulfur compounds such as sulfide and elemental sulfur, as well as thiosulfate (in some species with the SOX system), as the electron donor for photoautotrophic growth. In some chemolithoautotrophic sulfur oxidizers (such as Thiobacillus denitrificans), it has been suggested that dissimilatory sulfur reduction enzymes operate in the reverse direction, forming a sulfur oxidation pathway from sulfite to APS and then to sulfate.

Cysteine biosynthesis, serine => cysteine (module M00021, complete in this genome):
1) L-Serine => O-Acetyl-L-serine. L-Serine + Acetyl-CoA <=> O-Acetyl-L-serine + CoA (R00586, EC 2.3.1.30). Catalysed by serine O-acetyltransferase: cysE (ABNF92_01965).
2) O-Acetyl-L-serine + Hydrogen sulfide => L-Cysteine. O-Acetyl-L-serine + Hydrogen sulfide <=> L-Cysteine + Acetate (R00897, EC 2.5.1.47). Catalysed by cysteine synthase: cysK (ABNF92_11875).

Assimilatory sulfate reduction, sulfate => H2S (module M00176, complete in this genome):
1) Sulfate <=> Adenylyl sulfate. ATP + Sulfate <=> Diphosphate + Adenylyl sulfate (R00529, EC 2.7.7.4). Catalysed by sulfate adenylyltransferase subunit 1: cysN (ABNF92_16875), cysN (ABNF92_17305); sulfate adenylyltransferase subunit 2: cysD (ABNF92_16880), cysD (ABNF92_17300).
2) Adenylyl sulfate => 3'-Phosphoadenylyl sulfate. ATP + Adenylyl sulfate <=> ADP + 3'-Phosphoadenylyl sulfate (R00509, EC 2.7.1.25). Catalysed by adenylylsulfate kinase: cysC (ABNF92_17310).
3) 3'-Phosphoadenylyl sulfate => Sulfite. Reaction R02021.
4) Sulfite <=> Hydrogen sulfide. Reaction R00858 or R00859.

Dimethylsulfoniopropionate (DMSP) degradation, demethylation pathway, DMSP => methanethiol (module M00990, partly present):
1) S,S-Dimethyl-beta-propiothetin => 3-(Methylthio)propanoate. Reaction R10333.
2) 3-(Methylthio)propanoate => 3-(Methylthio)propanoyl-CoA. ATP + 3-(Methylthio)propanoate + CoA <=> AMP + Diphosphate + 3-(Methylthio)propanoyl-CoA (R10820, EC 6.2.1.44). Catalysed by 3-(methylthio)propionyl---CoA ligase: ABNF92_04500.
3) 3-(Methylthio)propanoyl-CoA => 3-(Methylthio)acryloyl-CoA. 3-(Methylthio)propanoyl-CoA + Acceptor <=> 3-(Methylthio)acryloyl-CoA + Reduced acceptor (R11130, EC 1.3.99.41). Catalysed by 3-(methylsulfanyl)propanoyl-CoA dehydrogenase: ABNF92_10915, ABNF92_16800, ABNF92_16805.
4) 3-(Methylthio)acryloyl-CoA => Methanethiol + Acetaldehyde. Reaction R10936.

Further reactions:
  3'-Phosphoadenylyl sulfate => Adenylyl sulfate. 3'-Phosphoadenylyl sulfate + H2O <=> Adenylyl sulfate + Orthophosphate (R00508, EC 3.1.3.7). Catalysed by 3'(2'), 5'-bisphosphate nucleotidase: cysQ (ABNF92_17215).
  L-Homoserine => O-Succinyl-L-homoserine. Succinyl-CoA + L-Homoserine <=> CoA + O-Succinyl-L-homoserine (R01777, EC 2.3.1.46). Catalysed by homoserine O-acetyltransferase/O-succinyltransferase: ABNF92_08275.

Other genes on the map:
  cysT (ABNF92_02625): sulfate/thiosulfate transport system permease protein [K02046]
  cysP (ABNF92_02630): sulfate/thiosulfate transport system substrate-binding protein [K02048]

Modules complete in this genome:
  Cysteine biosynthesis, serine => cysteine (M00021)
  Assimilatory sulfate reduction, sulfate => H2S (M00176)
